# Cardiolipin Biosynthesis CL(20:3(11Z,14Z,17Z)/18:4(6Z,9Z,12Z,15Z)/14:0/20:4(5Z,8Z,11Z,14Z)) (SMP0326242)

Organism: Mus musculus
Category: Metabolite Pathway / Metabolic

## Summary
Cardiolipin (CL) is an important component of the inner mitochondrial membrane where it constitutes about 20% of the total lipid composition. It is essential for the optimal function of numerous enzymes that are involved in mitochondrial energy metabolism (Wikipedia). Cardiolipin biosynthesis occurs mainly in the mitochondria, but there also exists an alternative synthesis route for CDP-diacylglycerol that takes place in the endoplasmic reticulum. This second route may supplement this pathway. All membrane-localized enzymes are coloured dark green in the image. First, dihydroxyacetone phosphate (or glycerone phosphate) from glycolysis is used by the cytosolic enzyme glycerol-3-phosphate dehydrogenase [NAD(+)] to synthesize sn-glycerol 3-phosphate. Second, the mitochondrial outer membrane enzyme glycerol-3-phosphate acyltransferase esterifies an acyl-group to the sn-1 position of sn-glycerol 3-phosphate to form 1-acyl-sn-glycerol 3-phosphate (lysophosphatidic acid or LPA). Third, the enzyme 1-acyl-sn-glycerol-3-phosphate acyltransferase converts LPA into phosphatidic acid (PA or 1,2-diacyl-sn-glycerol 3-phosphate) by esterifying an acyl-group to the sn-2 position of the glycerol backbone. PA is then transferred to the inner mitochondrial membrane to continue cardiolipin synthesis. Fourth, magnesium-dependent phosphatidate cytidylyltransferase catalyzes the conversion of PA into CDP-diacylglycerol. Fifth, CDP-diacylglycerol--glycerol-3-phosphate 3-phosphatidyltransferase synthesizes phosphatidylglycerophosphate (PGP). Sixth, phosphatidylglycerophosphatase and protein-tyrosine phosphatase dephosphorylates PGP to form phosphatidylglycerol (PG). Last, cardiolipin synthase catalyzes the synthesis of cardiolipin by transferring a phosphatidyl group from a second CDP-diacylglycerol to PG. It requires a divalent metal cation cofactor.

## References
PMID 3027100, PMID 3755721, PMID 3015943, PMID 1721057, PMID 16682971, PMID 16141072